860.14 (emmamglass/ProbioticsAndWomensHealth): Vitamin B6 metabolism
Organism: Fusobacterium periodonticum
4 reactions and 3 genes.
The model file names no subsystems; reactions are grouped by the subsystem or pathway that their identifiers have in BiGG, VMH, KEGG or MetaCyc, so a group may be only a fragment of its pathway.
Gene identifiers with a prefix, such as fpd:CTM68_10500, appear to be sequence matches in KEGG and can belong to other species.

reaction | equation | compartment | EC | gene rule | PMID
rxn38691_c: Rxnbwi-11.D | Pyridoxal + ATP <=> Pyridoxal phosphate + ADP + H+ | cytosol | 2.7.1.35 | fpd:CTM68_10500 | -
rxn38692_c: 2.7.1.35 (Plastidal) | Pyridoxol + ATP <=> Pyridoxine phosphate + ADP + H+ | cytosol | 2.7.1.-, 2.7.1.35 | fpd:CTM68_10500 | -
rxn38694_c: 2.7.1.35 (Plastidal) | PM + ATP <=> Pyridoxamine phosphate + ADP + H+ | cytosol | 2.7.1.35 | fpd:CTM68_10500 | -
rxn03446_c: O-Phospho-4-hydroxy-L-threonine phospho-lyase (adding water) | 4-(Phosphonooxy)-threonine + H2O => 4-Hydroxy-L-threonine + Phosphate | cytosol | 4.2.3.1 | led:BBK82_08800 or fpd:CTM68_02015 | -

Genes: fpd:CTM68_10500, led:BBK82_08800, fpd:CTM68_02015